Triacylglycerol Degradation TG(18:1(9Z)/18:3(6Z,9Z,12Z)/20:1(13Z)) (SMP0012825, PW013688)

Organism: Arabidopsis thaliana
Category: Metabolite Pathway / Metabolic

Description:
In higher plants, the primary seed storage reserve is triacylglycerol rather than carbohydrates. Thus, triacylglycerol degradation is an important pathway from which plants obtain energy for growth. First, triacylglycerol lipase, an enzyme localized to the oil body (storage vacuole) membrane, catalyzes the conversion of a triglyceride into a 1,2-diglyceride. Second, the predicted enzyme diglyceride lipase (coloured orange in the image) is theorized to catalyze the conversion of a 1,2-diglyceride iinto a 2-acylglycerol. Third, a 2-acylglycerol is spontaneously converted into a 1-monoglyceride. Fourth, acylhydrolase catalyzes the conversion of a 1-monoglyceride into glycerol. Fifth, glycerol kinase catalyzes the conversion of glycerol into glycerol 3-phosphate. Sixth, glycerol-3-phosphate dehydrogenase (coloured dark green in the image), localized to the mitochondrial inner membrane, catalyzes the conversion of glycerol 3-phosphate into glycerone phosphate.

Proteins:
glycerol kinase (NHO1, Q9M8L4); acylhydrolase (DSEL, O49523); glycerol 3-phosphate transporter (?, Z0Z000); glycerol-3-phosphate dehydrogenase (SDP6, Q9SS48); diglyceride lipase (?, Z0Z000); triacylglycerol lipase (SDP1, Q9LZA6)

Metabolites:
Adenosine diphosphate; Adenosine triphosphate; DG(18:1(9Z)/18:3(6Z,9Z,12Z)/0:0); Gamma-Linolenic acid; Glycerol; Glycerol 3-phosphate; Glycerone phosphate; Hydrogen Ion; MG(0:0/18:3(6Z,9Z,12Z)/0:0); MG(18:3(6Z,9Z,12Z)/0:0/0:0); Oleic acid; Paullinic acid; TG(18:1(9Z)/18:3(6Z,9Z,12Z)/20:1(13Z)); Water; an electron-transfer quinone; electron-transfer quinol

Reactions:
1. Water + TG(18:1(9Z)/18:3(6Z,9Z,12Z)/20:1(13Z)) => Hydrogen Ion + Paullinic acid + DG(18:1(9Z)/18:3(6Z,9Z,12Z)/0:0); catalyst: triacylglycerol lipase (SDP1); EC 3.1.1.3
2. Water + DG(18:1(9Z)/18:3(6Z,9Z,12Z)/0:0) => MG(0:0/18:3(6Z,9Z,12Z)/0:0) + Oleic acid + Hydrogen Ion; catalyst: diglyceride lipase (?); EC 3.1.1.34/3.1.1.79
3. MG(0:0/18:3(6Z,9Z,12Z)/0:0) => MG(18:3(6Z,9Z,12Z)/0:0/0:0); spontaneous
4. Water + MG(18:3(6Z,9Z,12Z)/0:0/0:0) => Glycerol + Gamma-Linolenic acid + Hydrogen Ion; catalyst: acylhydrolase (DSEL); EC 3.1.1.23
5. Glycerol + Adenosine triphosphate <=> Adenosine diphosphate + Hydrogen Ion + Glycerol 3-phosphate; catalyst: glycerol kinase (NHO1); EC 2.7.1.30
6. Transport: Glycerol 3-phosphate [Cytosol] => Glycerol 3-phosphate [Mitochondrial Inner Membrane]; transporter: glycerol 3-phosphate transporter (?)
7. Glycerol 3-phosphate + an electron-transfer quinone => Glycerone phosphate + electron-transfer quinol; catalyst: glycerol-3-phosphate dehydrogenase (SDP6); EC 1.1.5.3

Linked pathways:
diacylglycerol and triacylglycerol biosynthesis via TG(18:1(9Z)/18:3(6Z,9Z,12Z)/20:1(13Z))

References:
PMID 22303259, PMID 21477884, PMID 14756771, PMID 12586344, PMID 11130712, PMID 27862469, PMID 11130713